DDT degradation in Mycobacterium tuberculosis (strain ATCC 25177 / H37Ra)
Subsystem of Path2Models BMID000000140923, a genome-scale metabolic model of Mycobacterium tuberculosis (strain ATCC 25177 / H37Ra). It holds 1 reaction and 1 gene.
The model assigns no subsystems; reactions are grouped by the KEGG pathway of their KEGG reaction, so a group may be only a fragment of its pathway. Arrows are two-way because the pipeline did not curate directions.

reaction | equation | compartment | EC | gene rule | PMID
R05398 | 2 H(+) + 1-chloro-2,2-bis(4'-chlorophenyl)ethylene + 2 e(-) <=> 1-chloro-2,2-bis(4-chlorophenyl)ethane | intracellular | 1.3.-.- | MRA_1826 | -